GDP-mannose biosynthesis in an organism or community that the file does not name
Subsystem of GCA_003479805.1 (dienerlab/2026_strain_course), a genome-scale metabolic model of an organism or community that the file does not name. It holds 7 reactions and 3 genes.

1. D-glucose-6-phosphate aldose-ketose-isomerase (rxn00558_c0), EC 5.3.1.9
   D-glucose-6-phosphate <=> D-fructose-6-phosphate  (cytosol)
   Genes: QUHV01000003_1_66
   KEGG R00771; MetaNetX MNXR106678

2. D-mannose-6-phosphate aldose-ketose-isomerase (rxn00559_c0), EC 5.3.1.8
   D-mannose-6-phosphate <=> D-fructose-6-phosphate  (cytosol)
   Genes: QUHV01000018_1_2
   KEGG R00772; MetaNetX MNXR106679

3. beta-D-Glucose 6-phosphate ketol-isomerase (rxn02380_c0), EC 5.3.1.9
   beta-D-Glucose 6-phosphate <=> D-fructose-6-phosphate  (cytosol)
   Genes: QUHV01000003_1_66

4. D-Mannose 6-phosphate 1,6-phosphomutase (rxn01329_c0), EC 5.4.2.8
   D-mannose-6-phosphate <=> D-Mannose1-phosphate  (cytosol)
   Genes: QUHV01000001_1_7
   KEGG R01818; MetaNetX MNXR101729

5. alpha-D-Glucose 6-phosphate ketol-isomerase (rxn01977_c0), EC 5.3.1.9
   D-glucose-6-phosphate <=> beta-D-Glucose 6-phosphate  (cytosol)
   Genes: QUHV01000003_1_66

6. D-mannose-6-phosphate aldose-ketose-isomerase (rxn15270_c0), EC 5.3.1.8
   D-mannose-6-phosphate <=> 6-O-phosphonato-beta-D-fructofuranose  (cytosol)
   Genes: QUHV01000018_1_2

7. alpha-D-Glucose 6-phosphate ketol-isomerase (rxn15364_c0), EC 5.3.1.9
   6-O-phosphonato-alpha-D-glucopyranose <=> 6-O-phosphonato-beta-D-fructofuranose  (cytosol)
   Genes: QUHV01000003_1_66

Genes: QUHV01000003_1_66, QUHV01000018_1_2, QUHV01000001_1_7